AGORA2 Staphylococcus aureus subsp aureus ED98: Arginine and proline metabolism
Organism: Staphylococcus aureus subsp aureus ED98
25 reactions and 27 genes.

1. 5-deoxyadenosine nuclosidase
   5-Deoxyadenosine + H2O => 5-deoxyribose + Adenine  (cytosol)

2. acetylornithine transaminase, EC 2.6.1.11
   N(2)-acetyl-L-ornithine + 2-Oxoglutarate <=> 2-acetamido-5-oxopentanoate + L-glutamate  (cytosol)
   Genes: 681288.4.155_7.peg or 681288.4.165_7.peg
   MetaNetX MNXR30610

3. ornithine transacetylase, EC 2.3.1.35
   N(2)-acetyl-L-ornithine + L-glutamate <=> N-acetyl-L-glutamate(2-) + Ornithine  (cytosol)
   Genes: 681288.4.2046_17.peg
   MetaNetX MNXR32051

4. acetylglutamate kinase, EC 2.7.2.8
   N-acetyl-L-glutamate(2-) + ATP => N-acetyl-L-gamma-glutamyl phosphate(3-) + ADP  (cytosol)
   Genes: 681288.4.154_19_1.peg
   MetaNetX MNXR382

5. ornithine cyclodeaminase, EC 4.3.1.12
   Ornithine => Ammonium + L-proline  (cytosol)
   Genes: 681288.4.1978.peg
   MetaNetX MNXR83536

6. L-ProlineNADP+ 5-oxidoreductase, EC 1.5.1.2
   NADP+ + L-proline <=> 1-Pyrroline-5-carboxylate + 2 H+ + NADPH  (cytosol)
   Genes: SAAV_RS07685
   MetaNetX MNXR7299

7. L-ProlineNAD+ 5-Oxidoreductase, EC 1.5.1.2, 1.5.99.8
   NAD+ + L-proline => 1-Pyrroline-5-carboxylate + 2 H+ + NADH  (cytosol)
   Genes: SAAV_RS07685
   Rhea 14108; KEGG R01248; MetaNetX MNXR102303

8. Proline Dehydrogenase, EC 1.5.-.-, 1.5.99.8
   FAD + L-proline => 1-Pyrroline-5-carboxylate + FADH2 + H+  (cytosol)
   Genes: SAAV_RS09135
   KEGG R10507; MetaNetX MNXR103187

9. ornithine transaminase, EC 2.6.1.13
   2-Oxoglutarate + Ornithine => L-Glutamate 5-semialdehyde + L-glutamate  (cytosol)
   Genes: SAAV_RS00780
   MetaNetX MNXR32050

10. Adenosylmethionine Decarboxylase, EC 4.1.1.50
   S-Adenosyl-L-methionine + H+ => S-Adenosylmethioninamine + CO2  (cytosol)
   Rhea 15984; KEGG R00178; MetaNetX MNXR95455

11. allophanate hydrolase, EC 3.5.1.54
   Allophanate + H2O + 3 H+ => 2 CO2 + 2 Ammonium  (cytosol)
   Genes: (SAAV_RS08235 or SAAV_RS03515) and (SAAV_RS08230 or SAAV_RS03520)
   MetaNetX MNXR81667

12. amidase, EC 3.5.1.4
   4-Guanidinobutanamide + H2O => 4-Guanidinobutanoate + Ammonium  (cytosol)
   Genes: SAAV_RS10720
   MetaNetX MNXR81677

13. amidase, EC 3.5.1.4
   H2O + 2-Phenylacetamide => Ammonium + phenylacetate  (cytosol)
   Genes: SAAV_RS10720
   MetaNetX MNXR81678

14. amidase, EC 3.5.1.4
   Acetamide + H2O => Acetate + Ammonium  (cytosol)
   Genes: SAAV_RS10720
   MetaNetX MNXR81680

15. amidase, EC 3.5.1.4
   Acrylamide + H2O => acrylate + Ammonium  (cytosol)
   Genes: SAAV_RS10720
   MetaNetX MNXR81681

16. Arginine deiminase, EC 3.5.3.6
   L-arginine + H2O => L-citrulline + Ammonium  (cytosol)
   Genes: SAAV_RS14005
   MetaNetX MNXR81722

17. arginine decarboxylase, EC 4.1.1.19
   L-arginine + H+ => agmatinium(2+) + CO2  (cytosol)
   Genes: SAAV_RS02230
   MetaNetX MNXR778

18. agmatinase, EC 3.5.3.11
   agmatinium(2+) + H2O => Putrescine + Urea  (cytosol)
   MetaNetX MNXR558

19. urease, EC 3.5.1.5
   H2O + 2 H+ + Urea => CO2 + 2 Ammonium  (cytosol)
   Genes: (SAAV_RS12090 and SAAV_RS12095 and SAAV_RS12100) or (SAAV_RS12110 and SAAV_RS12105 and SAAV_RS12115 and SAAV_RS12120)
   MetaNetX MNXR84402

20. Carbamate kinase, EC 2.7.2.2
   ATP + CO2 + Ammonium <=> ADP + Carbamoyl phosphate + 2 H+  (cytosol)
   Genes: SAAV_RS05880 or SAAV_RS13990
   MetaNetX MNXR81878

21. L-Erythro-4-Hydroxyglutamate:2-Oxoglutarate Aminotransferase, EC 2.6.1.1
   2-Oxoglutarate + erythro-4-hydroxy-L-glutamate(1-) => 4-hydroxy-2-oxoglutarate(2-) + L-glutamate  (cytosol)
   Genes: SAAV_RS10325
   MetaNetX MNXR33771

22. methylthioadenosine nucleosidase, EC 3.2.2.16
   5-Methylthioadenosine + H2O => 5-Methylthio-D-ribose + Adenine  (cytosol)
   Genes: SAAV_RS08175 and SAAV_RS08175
   MetaNetX MNXR3638

23. Nitric Oxide Synthase (Intermediate Forming), EC 1.14.13.39
   L-arginine + H+ + NADPH + O2 => H2O + NADP+ + N-(omega)-Hydroxyarginine  (cytosol)
   Genes: SAAV_RS10205
   MetaNetX MNXR102006

24. N-(omega)-Hydroxyarginine,NADPH:oxygen oxidoreductase (nitric-oxide-forming), EC 1.14.13.165
   NADPH + 2 N-(omega)-Hydroxyarginine + 2 O2 => 2 L-citrulline + 2 H2O + H+ + NADP+ + 2 Nitric oxide  (cytosol)
   Genes: SAAV_RS10205
   MetaNetX MNXR79457

25. Proline dehydrogenase (trans-4-Hydroxy-L-proline), EC 1.5.99.8
   trans-4-hydroxy-L-proline + FAD <=> L-1-Pyrroline-3-hydroxy-5-carboxylate + FADH2 + H+  (cytosol)
   Genes: SAAV_RS09135
   MetaNetX MNXR85051